Cardiolipin Biosynthesis CL(i-15:0/19:0/20:0/22:0) (SMP0245768)

Organism: Homo sapiens
Category: Metabolite Pathway / Metabolic

Description:
Cardiolipin (CL) is an important component of the inner mitochondrial membrane where it constitutes about 20% of the total lipid composition. It is essential for the optimal function of numerous enzymes that are involved in mitochondrial energy metabolism (Wikipedia). Cardiolipin biosynthesis occurs mainly in the mitochondria, but there also exists an alternative synthesis route for CDP-diacylglycerol that takes place in the endoplasmic reticulum. This second route may supplement this pathway. All membrane-localized enzymes are coloured dark green in the image. First, dihydroxyacetone phosphate (or glycerone phosphate) from glycolysis is used by the cytosolic enzyme glycerol-3-phosphate dehydrogenase [NAD(+)] to synthesize sn-glycerol 3-phosphate. Second, the mitochondrial outer membrane enzyme glycerol-3-phosphate acyltransferase esterifies an acyl-group to the sn-1 position of sn-glycerol 3-phosphate to form 1-acyl-sn-glycerol 3-phosphate (lysophosphatidic acid or LPA). Third, the enzyme 1-acyl-sn-glycerol-3-phosphate acyltransferase converts LPA into phosphatidic acid (PA or 1,2-diacyl-sn-glycerol 3-phosphate) by esterifying an acyl-group to the sn-2 position of the glycerol backbone. PA is then transferred to the inner mitochondrial membrane to continue cardiolipin synthesis. Fourth, magnesium-dependent phosphatidate cytidylyltransferase catalyzes the conversion of PA into CDP-diacylglycerol. Fifth, CDP-diacylglycerol--glycerol-3-phosphate 3-phosphatidyltransferase synthesizes phosphatidylglycerophosphate (PGP). Sixth, phosphatidylglycerophosphatase and protein-tyrosine phosphatase dephosphorylates PGP to form phosphatidylglycerol (PG). Last, cardiolipin synthase catalyzes the synthesis of cardiolipin by transferring a phosphatidyl group from a second CDP-diacylglycerol to PG. It requires a divalent metal cation cofactor.

Reactions among these elements:
1. Dihydroxyacetone phosphate + NADH => Glycerol 3-phosphate + NAD; enzyme: Glycerol-3-phosphate dehydrogenase [NAD(+)], cytoplasmic (GPD1)
2. Isopentadecanoyl-CoA + Glycerol 3-phosphate => Coenzyme A + LysoPA(i-15:0/0:0); enzyme: Glycerol-3-phosphate acyltransferase

Proteins:
Glycerol-3-phosphate dehydrogenase [NAD(+)], cytoplasmic (GPD1, P21695); 1-Acyl-sn-glycerol-3-phosphate acyltransferase epsilon (AGPAT5, Q9NUQ2); Phosphatidate cytidylyltransferase 2 (CDS2, O95674); CDP-diacylglycerol--glycerol-3-phosphate 3-phosphatidyltransferase, mitochondrial (PGS1, Q32NB8); Phosphatidylglycerophosphatase and protein-tyrosine phosphatase 1 (PTPMT1, Q8WUK0); Cardiolipin synthase (CRLS1, Q9UJA2); Glycerol-3-phosphate acyltransferase

Genes in the diagram:
GPAM

Metabolites:
CDP-DG(20:0/22:0); Coenzyme A; Cytidine monophosphate; Cytidine triphosphate; Dihydroxyacetone phosphate; Glycerol 3-phosphate; Hydrogen Ion; Isopentadecanoyl-CoA; LysoPA(i-15:0/0:0); NAD; NADH; Nonadecanoyl-CoA; PG(16:0/16:0); Phosphate; Pyrophosphate; Water

References:
PMID 16678169, PMID 21173190, PMID 22409430, PMID 18238778, PMID 16460752, PMID 24549054, PMID 7772607, PMID 14702039, PMID 17974005